# Metabolic pathways - Nocardia tengchongensis (part 1 of 9)
KEGG pathway ntc01100
Organism: Nocardia tengchongensis (Prokaryotes > Bacteria > Actinomycetota > Nocardia)
Projected from a reference pathway through KEGG orthologs, so not all of it need apply to this organism.
Class: Pathway map

[Fatty acid biosynthesis, elongation (module M00083, complete in this genome)]
1) Acetyl-[acyl-carrier protein] + Malonyl-[acyl-carrier protein] <=> Acetoacetyl-[acp]. Acetyl-[acyl-carrier protein] + Malonyl-[acyl-carrier protein] <=> Acetoacetyl-[acp] + CO2 + Acyl-carrier protein (R04355, EC 2.3.1.179, 2.3.1.-). Catalysed by 3-oxoacyl-[acyl-carrier-protein] synthase II: KHQ06_14565, KHQ06_14570, KHQ06_14580, KHQ06_18585; fatty acid synthase, bacteria type: KHQ06_36770.
2) Acetoacetyl-[acp] <=> (3R)-3-Hydroxybutanoyl-[acyl-carrier protein]. (3R)-3-Hydroxybutanoyl-[acyl-carrier protein] + NADP+ <=> Acetoacetyl-[acp] + NADPH + H+ (R04533, EC 1.1.1.100, 2.3.1.-). Catalysed by 3-oxoacyl-[acyl-carrier protein] reductase: KHQ06_03570, KHQ06_04790, KHQ06_14590, fabG (KHQ06_17410), KHQ06_20680, KHQ06_21775; fatty acid synthase, bacteria type: KHQ06_36770.
3) (3R)-3-Hydroxybutanoyl-[acyl-carrier protein] <=> But-2-enoyl-[acyl-carrier protein]. (3R)-3-Hydroxybutanoyl-[acyl-carrier protein] <=> But-2-enoyl-[acyl-carrier protein] + H2O (R04428, EC 4.2.1.59, 2.3.1.-). Catalysed by 3-hydroxyacyl-[acyl-carrier-protein] dehydratase: KHQ06_14575, KHQ06_14585; fatty acid synthase, bacteria type: KHQ06_36770.
4) But-2-enoyl-[acyl-carrier protein] <=> Butyryl-[acp]. Butyryl-[acp] + NAD+ <=> But-2-enoyl-[acyl-carrier protein] + NADH + H+ (R04429, EC 2.3.1.-). Catalysed by fatty acid synthase, bacteria type: KHQ06_36770.
5) Butyryl-[acp] + Malonyl-[acyl-carrier protein] <=> 3-Oxohexanoyl-[acp]. Butyryl-[acp] + Malonyl-[acyl-carrier protein] <=> 3-Oxohexanoyl-[acp] + CO2 + Acyl-carrier protein (R04952, EC 2.3.1.179, 2.3.1.-). Catalysed by 3-oxoacyl-[acyl-carrier-protein] synthase II: KHQ06_14565, KHQ06_14570, KHQ06_14580, KHQ06_18585; fatty acid synthase, bacteria type: KHQ06_36770.
6) 3-Oxohexanoyl-[acp] <=> (3R)-3-Hydroxyhexanoyl-[acyl-carrier protein]. (3R)-3-Hydroxyhexanoyl-[acyl-carrier protein] + NADP+ <=> 3-Oxohexanoyl-[acp] + NADPH + H+ (R04953, EC 1.1.1.100, 2.3.1.-). Catalysed by 3-oxoacyl-[acyl-carrier protein] reductase: KHQ06_03570, KHQ06_04790, KHQ06_14590, fabG, KHQ06_20680, KHQ06_21775; fatty acid synthase, bacteria type: KHQ06_36770.
7) (3R)-3-Hydroxyhexanoyl-[acyl-carrier protein] <=> trans-Hex-2-enoyl-[acp]. (3R)-3-Hydroxyhexanoyl-[acyl-carrier protein] <=> trans-Hex-2-enoyl-[acp] + H2O (R04954, EC 4.2.1.59, 2.3.1.-). Catalysed by 3-hydroxyacyl-[acyl-carrier-protein] dehydratase: KHQ06_14575, KHQ06_14585; fatty acid synthase, bacteria type: KHQ06_36770.
8) trans-Hex-2-enoyl-[acp] <=> Hexanoyl-[acp]. Hexanoyl-[acp] + NAD+ <=> trans-Hex-2-enoyl-[acp] + NADH + H+ (R04955, EC 2.3.1.-). Catalysed by fatty acid synthase, bacteria type: KHQ06_36770.
9) Hexanoyl-[acp] + Malonyl-[acyl-carrier protein] <=> 3-Oxooctanoyl-[acp]. Hexanoyl-[acp] + Malonyl-[acyl-carrier protein] <=> 3-Oxooctanoyl-[acp] + CO2 + Acyl-carrier protein (R04957, EC 2.3.1.179, 2.3.1.-). Catalysed by 3-oxoacyl-[acyl-carrier-protein] synthase II: KHQ06_14565, KHQ06_14570, KHQ06_14580, KHQ06_18585; fatty acid synthase, bacteria type: KHQ06_36770.
10) 3-Oxooctanoyl-[acp] <=> (3R)-3-Hydroxyoctanoyl-[acyl-carrier protein]. (3R)-3-Hydroxyoctanoyl-[acyl-carrier protein] + NADP+ <=> 3-Oxooctanoyl-[acp] + NADPH + H+ (R04536, EC 1.1.1.100, 2.3.1.-). Catalysed by 3-oxoacyl-[acyl-carrier protein] reductase: KHQ06_03570, KHQ06_04790, KHQ06_14590, fabG, KHQ06_20680, KHQ06_21775; fatty acid synthase, bacteria type: KHQ06_36770.
11) (3R)-3-Hydroxyoctanoyl-[acyl-carrier protein] <=> trans-Oct-2-enoyl-[acp]. (3R)-3-Hydroxyoctanoyl-[acyl-carrier protein] <=> trans-Oct-2-enoyl-[acp] + H2O (R04537, EC 4.2.1.59, 2.3.1.-). Catalysed by 3-hydroxyacyl-[acyl-carrier-protein] dehydratase: KHQ06_14575, KHQ06_14585; fatty acid synthase, bacteria type: KHQ06_36770.
12) trans-Oct-2-enoyl-[acp] <=> Octanoyl-[acp]. Octanoyl-[acp] + NAD+ <=> trans-Oct-2-enoyl-[acp] + NADH + H+ (R04958, EC 2.3.1.-). Catalysed by fatty acid synthase, bacteria type: KHQ06_36770.
13) Octanoyl-[acp] + Malonyl-[acyl-carrier protein] <=> 3-Oxodecanoyl-[acp]. Octanoyl-[acp] + Malonyl-[acyl-carrier protein] <=> 3-Oxodecanoyl-[acp] + CO2 + Acyl-carrier protein (R04960, EC 2.3.1.179, 2.3.1.-). Catalysed by 3-oxoacyl-[acyl-carrier-protein] synthase II: KHQ06_14565, KHQ06_14570, KHQ06_14580, KHQ06_18585; fatty acid synthase, bacteria type: KHQ06_36770.
14) 3-Oxodecanoyl-[acp] <=> (3R)-3-Hydroxydecanoyl-[acyl-carrier protein]. (3R)-3-Hydroxydecanoyl-[acyl-carrier protein] + NADP+ <=> 3-Oxodecanoyl-[acp] + NADPH (R04534, EC 1.1.1.100, 2.3.1.-). Catalysed by 3-oxoacyl-[acyl-carrier protein] reductase: KHQ06_03570, KHQ06_04790, KHQ06_14590, fabG, KHQ06_20680, KHQ06_21775; fatty acid synthase, bacteria type: KHQ06_36770.
15) (3R)-3-Hydroxydecanoyl-[acyl-carrier protein] <=> trans-Dec-2-enoyl-[acp]. (3R)-3-Hydroxydecanoyl-[acyl-carrier protein] <=> trans-Dec-2-enoyl-[acp] + H2O (R04535, EC 4.2.1.59, 2.3.1.-). Catalysed by 3-hydroxyacyl-[acyl-carrier-protein] dehydratase: KHQ06_14575, KHQ06_14585; fatty acid synthase, bacteria type: KHQ06_36770.
16) trans-Dec-2-enoyl-[acp] <=> Decanoyl-[acp]. Decanoyl-[acp] + NAD+ <=> trans-Dec-2-enoyl-[acp] + NADH + H+ (R04961, EC 2.3.1.-). Catalysed by fatty acid synthase, bacteria type: KHQ06_36770.
17) Decanoyl-[acp] + Malonyl-[acyl-carrier protein] <=> 3-Oxododecanoyl-[acp]. Decanoyl-[acp] + Malonyl-[acyl-carrier protein] <=> 3-Oxododecanoyl-[acp] + CO2 + Acyl-carrier protein (R04963, EC 2.3.1.179, 2.3.1.-). Catalysed by 3-oxoacyl-[acyl-carrier-protein] synthase II: KHQ06_14565, KHQ06_14570, KHQ06_14580, KHQ06_18585; fatty acid synthase, bacteria type: KHQ06_36770.
18) 3-Oxododecanoyl-[acp] <=> (3R)-3-Hydroxydodecanoyl-[acyl-carrier protein]. (3R)-3-Hydroxydodecanoyl-[acyl-carrier protein] + NADP+ <=> 3-Oxododecanoyl-[acp] + NADPH + H+ (R04964, EC 1.1.1.100, 2.3.1.-). Catalysed by 3-oxoacyl-[acyl-carrier protein] reductase: KHQ06_03570, KHQ06_04790, KHQ06_14590, fabG, KHQ06_20680, KHQ06_21775; fatty acid synthase, bacteria type: KHQ06_36770.
19) (3R)-3-Hydroxydodecanoyl-[acyl-carrier protein] <=> trans-Dodec-2-enoyl-[acp]. (3R)-3-Hydroxydodecanoyl-[acyl-carrier protein] <=> trans-Dodec-2-enoyl-[acp] + H2O (R04965, EC 4.2.1.59, 2.3.1.-). Catalysed by 3-hydroxyacyl-[acyl-carrier-protein] dehydratase: KHQ06_14575, KHQ06_14585; fatty acid synthase, bacteria type: KHQ06_36770.
20) trans-Dodec-2-enoyl-[acp] <=> Dodecanoyl-[acyl-carrier protein]. Dodecanoyl-[acyl-carrier protein] + NAD+ <=> trans-Dodec-2-enoyl-[acp] + NADH + H+ (R04724, EC 2.3.1.-). Catalysed by fatty acid synthase, bacteria type: KHQ06_36770.
21) Dodecanoyl-[acyl-carrier protein] + Malonyl-[acyl-carrier protein] <=> 3-Oxotetradecanoyl-[acp]. Dodecanoyl-[acyl-carrier protein] + Malonyl-[acyl-carrier protein] <=> 3-Oxotetradecanoyl-[acp] + CO2 + Acyl-carrier protein (R04726, EC 2.3.1.179, 2.3.1.-). Catalysed by 3-oxoacyl-[acyl-carrier-protein] synthase II: KHQ06_14565, KHQ06_14570, KHQ06_14580, KHQ06_18585; fatty acid synthase, bacteria type: KHQ06_36770.
22) 3-Oxotetradecanoyl-[acp] <=> (3R)-3-Hydroxytetradecanoyl-[acyl-carrier protein]. (3R)-3-Hydroxytetradecanoyl-[acyl-carrier protein] + NADP+ <=> 3-Oxotetradecanoyl-[acp] + NADPH + H+ (R04566, EC 1.1.1.100, 2.3.1.-). Catalysed by 3-oxoacyl-[acyl-carrier protein] reductase: KHQ06_03570, KHQ06_04790, KHQ06_14590, fabG, KHQ06_20680, KHQ06_21775; fatty acid synthase, bacteria type: KHQ06_36770.
23) (3R)-3-Hydroxytetradecanoyl-[acyl-carrier protein] <=> trans-Tetradec-2-enoyl-[acp]. (3R)-3-Hydroxytetradecanoyl-[acyl-carrier protein] <=> trans-Tetradec-2-enoyl-[acp] + H2O (R04568, EC 4.2.1.59, 2.3.1.-). Catalysed by 3-hydroxyacyl-[acyl-carrier-protein] dehydratase: KHQ06_14575, KHQ06_14585; fatty acid synthase, bacteria type: KHQ06_36770.
24) trans-Tetradec-2-enoyl-[acp] <=> Tetradecanoyl-[acp]. Tetradecanoyl-[acp] + NAD+ <=> trans-Tetradec-2-enoyl-[acp] + NADH + H+ (R04966, EC 2.3.1.-). Catalysed by fatty acid synthase, bacteria type: KHQ06_36770.
25) Tetradecanoyl-[acp] + Malonyl-[acyl-carrier protein] <=> 3-Oxohexadecanoyl-[acp]. Tetradecanoyl-[acp] + Malonyl-[acyl-carrier protein] <=> 3-Oxohexadecanoyl-[acp] + CO2 + Acyl-carrier protein (R04968, EC 2.3.1.179, 2.3.1.-). Catalysed by 3-oxoacyl-[acyl-carrier-protein] synthase II: KHQ06_14565, KHQ06_14570, KHQ06_14580, KHQ06_18585; fatty acid synthase, bacteria type: KHQ06_36770.
26) 3-Oxohexadecanoyl-[acp] <=> (3R)-3-Hydroxypalmitoyl-[acyl-carrier protein]. (3R)-3-Hydroxypalmitoyl-[acyl-carrier protein] + NADP+ <=> 3-Oxohexadecanoyl-[acp] + NADPH + H+ (R04543, EC 1.1.1.100, 2.3.1.-). Catalysed by 3-oxoacyl-[acyl-carrier protein] reductase: KHQ06_03570, KHQ06_04790, KHQ06_14590, fabG, KHQ06_20680, KHQ06_21775; fatty acid synthase, bacteria type: KHQ06_36770.
27) (3R)-3-Hydroxypalmitoyl-[acyl-carrier protein] <=> trans-Hexadec-2-enoyl-[acp]. (3R)-3-Hydroxypalmitoyl-[acyl-carrier protein] <=> trans-Hexadec-2-enoyl-[acp] + H2O (R04544, EC 4.2.1.59, 2.3.1.-). Catalysed by 3-hydroxyacyl-[acyl-carrier-protein] dehydratase: KHQ06_14575, KHQ06_14585; fatty acid synthase, bacteria type: KHQ06_36770.
28) trans-Hexadec-2-enoyl-[acp] <=> Hexadecanoyl-[acp]. Hexadecanoyl-[acp] + NAD+ <=> trans-Hexadec-2-enoyl-[acp] + NADH + H+ (R04969, EC 2.3.1.-). Catalysed by fatty acid synthase, bacteria type: KHQ06_36770.

[beta-Oxidation (module M00087, complete in this genome)]
1) Palmitoyl-CoA <=> trans-Hexadec-2-enoyl-CoA. Palmitoyl-CoA + FAD <=> trans-Hexadec-2-enoyl-CoA + FADH2 (R01279, EC 1.3.3.6, 1.3.8.7, 1.3.8.8). Catalysed by acyl-CoA oxidase: KHQ06_21095, KHQ06_29720; acyl-CoA dehydrogenase: KHQ06_04030, KHQ06_04190, KHQ06_08475, KHQ06_14015, KHQ06_24740, KHQ06_29605, KHQ06_37315; long-chain-acyl-CoA dehydrogenase: KHQ06_17415, KHQ06_31350.
2) trans-Hexadec-2-enoyl-CoA <=> (S)-3-Hydroxyhexadecanoyl-CoA. (S)-3-Hydroxyhexadecanoyl-CoA <=> trans-Hexadec-2-enoyl-CoA + H2O (R04738, EC 4.2.1.17). Catalysed by enoyl-CoA hydratase: KHQ06_00230, KHQ06_34705; 3-hydroxyacyl-CoA dehydrogenase / enoyl-CoA hydratase / 3-hydroxybutyryl-CoA epimerase: KHQ06_07385.
3) (S)-3-Hydroxyhexadecanoyl-CoA <=> 3-Oxopalmitoyl-CoA. (S)-3-Hydroxyhexadecanoyl-CoA + NAD+ <=> 3-Oxopalmitoyl-CoA + NADH + H+ (R04737, EC 1.1.1.35). Catalysed by 3-hydroxyacyl-CoA dehydrogenase / enoyl-CoA hydratase / 3-hydroxybutyryl-CoA epimerase: KHQ06_07385.
4) 3-Oxopalmitoyl-CoA <=> Tetradecanoyl-CoA + Acetyl-CoA. Tetradecanoyl-CoA + Acetyl-CoA <=> CoA + 3-Oxopalmitoyl-CoA (R03991, EC 2.3.1.16). Catalysed by acetyl-CoA acyltransferase: KHQ06_00890, KHQ06_05140, KHQ06_12910, KHQ06_22965.
5) Tetradecanoyl-CoA <=> trans-Tetradec-2-enoyl-CoA. Tetradecanoyl-CoA + FAD <=> trans-Tetradec-2-enoyl-CoA + FADH2 (R03990, EC 1.3.3.6, 1.3.8.7, 1.3.8.8). Catalysed by acyl-CoA oxidase: KHQ06_21095, KHQ06_29720; acyl-CoA dehydrogenase: KHQ06_04030, KHQ06_04190, KHQ06_08475, KHQ06_14015, KHQ06_24740, KHQ06_29605, KHQ06_37315; long-chain-acyl-CoA dehydrogenase: KHQ06_17415, KHQ06_31350.
6) trans-Tetradec-2-enoyl-CoA <=> (S)-3-Hydroxytetradecanoyl-CoA. (S)-3-Hydroxytetradecanoyl-CoA <=> trans-Tetradec-2-enoyl-CoA + H2O (R04740, EC 4.2.1.17). Catalysed by enoyl-CoA hydratase: KHQ06_00230, KHQ06_34705; 3-hydroxyacyl-CoA dehydrogenase / enoyl-CoA hydratase / 3-hydroxybutyryl-CoA epimerase: KHQ06_07385.
7) (S)-3-Hydroxytetradecanoyl-CoA <=> 3-Oxotetradecanoyl-CoA. (S)-3-Hydroxytetradecanoyl-CoA + NAD+ <=> 3-Oxotetradecanoyl-CoA + NADH (R04739, EC 1.1.1.35). Catalysed by 3-hydroxyacyl-CoA dehydrogenase / enoyl-CoA hydratase / 3-hydroxybutyryl-CoA epimerase: KHQ06_07385.
8) 3-Oxotetradecanoyl-CoA <=> Lauroyl-CoA + Acetyl-CoA. Lauroyl-CoA + Acetyl-CoA <=> CoA + 3-Oxotetradecanoyl-CoA (R03858, EC 2.3.1.16). Catalysed by acetyl-CoA acyltransferase: KHQ06_00890, KHQ06_05140, KHQ06_12910, KHQ06_22965.
9) Lauroyl-CoA <=> 2-trans-Dodecenoyl-CoA. Lauroyl-CoA + FAD <=> 2-trans-Dodecenoyl-CoA + FADH2 (R03857, EC 1.3.3.6, 1.3.8.7, 1.3.8.8). Catalysed by acyl-CoA oxidase: KHQ06_21095, KHQ06_29720; acyl-CoA dehydrogenase: KHQ06_04030, KHQ06_04190, KHQ06_08475, KHQ06_14015, KHQ06_24740, KHQ06_29605, KHQ06_37315; long-chain-acyl-CoA dehydrogenase: KHQ06_17415, KHQ06_31350.
10) 2-trans-Dodecenoyl-CoA <=> (S)-3-Hydroxydodecanoyl-CoA. (S)-3-Hydroxydodecanoyl-CoA <=> 2-trans-Dodecenoyl-CoA + H2O (R04170, EC 4.2.1.17). Catalysed by enoyl-CoA hydratase: KHQ06_00230, KHQ06_34705; 3-hydroxyacyl-CoA dehydrogenase / enoyl-CoA hydratase / 3-hydroxybutyryl-CoA epimerase: KHQ06_07385.
11) (S)-3-Hydroxydodecanoyl-CoA <=> 3-Oxododecanoyl-CoA. (S)-3-Hydroxydodecanoyl-CoA + NAD+ <=> 3-Oxododecanoyl-CoA + NADH + H+ (R04741, EC 1.1.1.35). Catalysed by 3-hydroxyacyl-CoA dehydrogenase / enoyl-CoA hydratase / 3-hydroxybutyryl-CoA epimerase: KHQ06_07385.
12) 3-Oxododecanoyl-CoA <=> Decanoyl-CoA + Acetyl-CoA. Decanoyl-CoA + Acetyl-CoA <=> CoA + 3-Oxododecanoyl-CoA (R04742, EC 2.3.1.16). Catalysed by acetyl-CoA acyltransferase: KHQ06_00890, KHQ06_05140, KHQ06_12910, KHQ06_22965.
13) Decanoyl-CoA <=> trans-Dec-2-enoyl-CoA. Decanoyl-CoA + FAD <=> trans-Dec-2-enoyl-CoA + FADH2 (R04754, EC 1.3.3.6, 1.3.8.7, 1.3.8.8). Catalysed by acyl-CoA oxidase: KHQ06_21095, KHQ06_29720; acyl-CoA dehydrogenase: KHQ06_04030, KHQ06_04190, KHQ06_08475, KHQ06_14015, KHQ06_24740, KHQ06_29605, KHQ06_37315; long-chain-acyl-CoA dehydrogenase: KHQ06_17415, KHQ06_31350.
14) trans-Dec-2-enoyl-CoA <=> (S)-Hydroxydecanoyl-CoA. (S)-Hydroxydecanoyl-CoA <=> trans-Dec-2-enoyl-CoA + H2O (R04744, EC 4.2.1.17). Catalysed by enoyl-CoA hydratase: KHQ06_00230, KHQ06_34705; 3-hydroxyacyl-CoA dehydrogenase / enoyl-CoA hydratase / 3-hydroxybutyryl-CoA epimerase: KHQ06_07385.
15) (S)-Hydroxydecanoyl-CoA <=> 3-Oxodecanoyl-CoA. Reaction R04743. No gene is listed for this step.
16) 3-Oxodecanoyl-CoA <=> Octanoyl-CoA + Acetyl-CoA. Octanoyl-CoA + Acetyl-CoA <=> CoA + 3-Oxodecanoyl-CoA (R03778, EC 2.3.1.16). Catalysed by acetyl-CoA acyltransferase: KHQ06_00890, KHQ06_05140, KHQ06_12910, KHQ06_22965.
17) Octanoyl-CoA <=> trans-Oct-2-enoyl-CoA. Octanoyl-CoA + FAD <=> trans-Oct-2-enoyl-CoA + FADH2 (R03777, EC 1.3.3.6, 1.3.8.7, 1.3.8.8). Catalysed by acyl-CoA oxidase: KHQ06_21095, KHQ06_29720; acyl-CoA dehydrogenase: KHQ06_04030, KHQ06_04190, KHQ06_08475, KHQ06_14015, KHQ06_24740, KHQ06_29605, KHQ06_37315; long-chain-acyl-CoA dehydrogenase: KHQ06_17415, KHQ06_31350.
18) trans-Oct-2-enoyl-CoA <=> (S)-3-Hydroxyoctanoyl-CoA. (S)-3-Hydroxyoctanoyl-CoA <=> trans-Oct-2-enoyl-CoA + H2O (R04746, EC 4.2.1.17). Catalysed by enoyl-CoA hydratase: KHQ06_00230, KHQ06_34705; 3-hydroxyacyl-CoA dehydrogenase / enoyl-CoA hydratase / 3-hydroxybutyryl-CoA epimerase: KHQ06_07385.
19) (S)-3-Hydroxyoctanoyl-CoA <=> 3-Oxooctanoyl-CoA. (S)-3-Hydroxyoctanoyl-CoA + NAD+ <=> 3-Oxooctanoyl-CoA + NADH + H+ (R04745, EC 1.1.1.35). Catalysed by 3-hydroxyacyl-CoA dehydrogenase / enoyl-CoA hydratase / 3-hydroxybutyryl-CoA epimerase: KHQ06_07385.
20) 3-Oxooctanoyl-CoA <=> Hexanoyl-CoA + Acetyl-CoA. Hexanoyl-CoA + Acetyl-CoA <=> CoA + 3-Oxooctanoyl-CoA (R04747, EC 2.3.1.16). Catalysed by acetyl-CoA acyltransferase: KHQ06_00890, KHQ06_05140, KHQ06_12910, KHQ06_22965.
21) Hexanoyl-CoA <=> trans-Hex-2-enoyl-CoA. Hexanoyl-CoA + FAD <=> trans-Hex-2-enoyl-CoA + FADH2 (R04751, EC 1.3.3.6, 1.3.8.7, 1.3.8.8). Catalysed by acyl-CoA oxidase: KHQ06_21095, KHQ06_29720; acyl-CoA dehydrogenase: KHQ06_04030, KHQ06_04190, KHQ06_08475, KHQ06_14015, KHQ06_24740, KHQ06_29605, KHQ06_37315; long-chain-acyl-CoA dehydrogenase: KHQ06_17415, KHQ06_31350.
22) trans-Hex-2-enoyl-CoA <=> (S)-Hydroxyhexanoyl-CoA. (S)-Hydroxyhexanoyl-CoA <=> trans-Hex-2-enoyl-CoA + H2O (R04749, EC 4.2.1.17). Catalysed by enoyl-CoA hydratase: KHQ06_00230, KHQ06_34705; 3-hydroxyacyl-CoA dehydrogenase / enoyl-CoA hydratase / 3-hydroxybutyryl-CoA epimerase: KHQ06_07385.
23) (S)-Hydroxyhexanoyl-CoA <=> 3-Oxohexanoyl-CoA. (S)-Hydroxyhexanoyl-CoA + NAD+ <=> 3-Oxohexanoyl-CoA + NADH + H+ (R04748, EC 1.1.1.35). Catalysed by 3-hydroxyacyl-CoA dehydrogenase / enoyl-CoA hydratase / 3-hydroxybutyryl-CoA epimerase: KHQ06_07385.
24) 3-Oxohexanoyl-CoA <=> Butanoyl-CoA + Acetyl-CoA. Acetyl-CoA + Butanoyl-CoA <=> CoA + 3-Oxohexanoyl-CoA (R01177, EC 2.3.1.16, 2.3.1.9). Catalysed by acetyl-CoA C-acetyltransferase: KHQ06_03455, KHQ06_03555, KHQ06_04795, KHQ06_05455, KHQ06_07380, KHQ06_11515, KHQ06_37955; acetyl-CoA acyltransferase: KHQ06_00890, KHQ06_05140, KHQ06_12910, KHQ06_22965.
25) Butanoyl-CoA <=> Crotonoyl-CoA. Butanoyl-CoA + FAD <=> FADH2 + Crotonoyl-CoA (R01175, EC 1.3.3.6, 1.3.8.7). Catalysed by acyl-CoA oxidase: KHQ06_21095, KHQ06_29720; acyl-CoA dehydrogenase: KHQ06_04030, KHQ06_04190, KHQ06_08475, KHQ06_14015, KHQ06_24740, KHQ06_29605, KHQ06_37315.
26) Crotonoyl-CoA <=> (S)-3-Hydroxybutanoyl-CoA. (S)-3-Hydroxybutanoyl-CoA <=> Crotonoyl-CoA + H2O (R03026, EC 4.2.1.17). Catalysed by enoyl-CoA hydratase: KHQ06_00230, KHQ06_34705; 3-hydroxyacyl-CoA dehydrogenase / enoyl-CoA hydratase / 3-hydroxybutyryl-CoA epimerase: KHQ06_07385.
27) (S)-3-Hydroxybutanoyl-CoA <=> Acetoacetyl-CoA. (S)-3-Hydroxybutanoyl-CoA + NAD+ <=> Acetoacetyl-CoA + NADH + H+ (R01975, EC 1.1.1.35). Catalysed by 3-hydroxyacyl-CoA dehydrogenase / enoyl-CoA hydratase / 3-hydroxybutyryl-CoA epimerase: KHQ06_07385.
28) Acetoacetyl-CoA <=> Acetyl-CoA. 2 Acetyl-CoA <=> CoA + Acetoacetyl-CoA (R00238, EC 2.3.1.16, 2.3.1.9). Catalysed by acetyl-CoA C-acetyltransferase: KHQ06_03455, KHQ06_03555, KHQ06_04795, KHQ06_05455, KHQ06_07380, KHQ06_11515, KHQ06_37955; acetyl-CoA acyltransferase: KHQ06_00890, KHQ06_05140, KHQ06_12910, KHQ06_22965.

[Citrate cycle (TCA cycle, Krebs cycle) (module M00009, complete in this genome)]
1) Acetyl-CoA + Oxaloacetate <=> Citrate. Citrate + CoA <=> Acetyl-CoA + H2O + Oxaloacetate (R00351, EC 2.3.3.1). Catalysed by citrate synthase: KHQ06_02755, KHQ06_02770, KHQ06_36285.
2) Citrate <=> Isocitrate. Citrate <=> cis-Aconitate + H2O (R01325, EC 4.2.1.3). Catalysed by aconitate hydratase: acnA (KHQ06_27030). Then: Isocitrate <=> cis-Aconitate + H2O (R01900, EC 4.2.1.3). Catalysed by aconitate hydratase: acnA. Alternatively: Citrate <=> Isocitrate (R01324, EC 4.2.1.3). Catalysed by aconitate hydratase: acnA.
3) Isocitrate <=> 2-Oxoglutarate. Isocitrate + NADP+ <=> Oxalosuccinate + NADPH + H+ (R01899, EC 1.1.1.42). Catalysed by isocitrate dehydrogenase: KHQ06_00925. Then: Oxalosuccinate <=> 2-Oxoglutarate + CO2 (R00268, EC 1.1.1.42). Catalysed by isocitrate dehydrogenase: KHQ06_00925. Alternatively: Isocitrate + NADP+ <=> 2-Oxoglutarate + CO2 + NADPH + H+ (R00267, EC 1.1.1.42). Catalysed by isocitrate dehydrogenase: KHQ06_00925.
4) 2-Oxoglutarate + Enzyme N6-(lipoyl)lysine => [Dihydrolipoyllysine-residue succinyltransferase] S-succinyldihydrolipoyllysine. Reaction R00621 then R03316 or R01700. No gene is listed for this step.
5) [Dihydrolipoyllysine-residue succinyltransferase] S-succinyldihydrolipoyllysine => Succinyl-CoA + Enzyme N6-(dihydrolipoyl)lysine. Reaction R02570. No gene is listed for this step.
6) Enzyme N6-(dihydrolipoyl)lysine <=> Enzyme N6-(lipoyl)lysine. Enzyme N6-(dihydrolipoyl)lysine + NAD+ <=> Enzyme N6-(lipoyl)lysine + NADH + H+ (R07618, EC 1.8.1.4). Catalysed by dihydrolipoyl dehydrogenase: lpdA (KHQ06_03760), lpdA (KHQ06_16515).
- Alternative to steps 4-5: 2-Oxoglutarate <=> Succinyl-CoA. 2 Reduced ferredoxin + Succinyl-CoA + CO2 + 2 H+ <=> 2 Oxidized ferredoxin + 2-Oxoglutarate + CoA (R01197, EC 1.2.7.11, 1.2.7.3). Catalysed by 2-oxoglutarate/2-oxoacid ferredoxin oxidoreductase subunit alpha: KHQ06_28800; 2-oxoglutarate/2-oxoacid ferredoxin oxidoreductase subunit beta: KHQ06_28795.
7) Succinyl-CoA <=> Succinate. ATP + Succinate + CoA <=> ADP + Orthophosphate + Succinyl-CoA (R00405, EC 6.2.1.5). Catalysed by succinyl-CoA synthetase alpha subunit: sucD (KHQ06_10310); succinyl-CoA synthetase beta subunit: sucC (KHQ06_10305).
8) Succinate <=> Fumarate. Quinone + Succinate <=> Hydroquinone + Fumarate (R02164, EC 1.3.5.1). Catalysed by succinate dehydrogenase flavoprotein subunit: KHQ06_00765, KHQ06_05465, KHQ06_13685; succinate dehydrogenase iron-sulfur subunit: KHQ06_00770, KHQ06_05470; succinate dehydrogenase cytochrome b subunit: sdhC (KHQ06_00755); succinate dehydrogenase membrane anchor subunit: KHQ06_00760.
9) Fumarate <=> (S)-Malate. (S)-Malate <=> Fumarate + H2O (R01082, EC 4.2.1.2). Catalysed by fumarate hydratase, class II: KHQ06_11820.
10) (S)-Malate <=> Oxaloacetate. (S)-Malate + NAD+ <=> Oxaloacetate + NADH + H+ (R00342, EC 1.1.1.37). Catalysed by malate dehydrogenase: KHQ06_28850. Alternatively: (S)-Malate + Quinone <=> Oxaloacetate + Hydroquinone (R00361, EC 1.1.5.4). Catalysed by malate dehydrogenase (quinone): mqo (KHQ06_09615), mqo (KHQ06_26715), mqo (KHQ06_32870).

[Tetrahydrofolate biosynthesis, GTP => THF (module M00126, complete in this genome)]
1) GTP <=> Formamidopyrimidine nucleoside triphosphate. GTP + H2O <=> Formamidopyrimidine nucleoside triphosphate (R00428, EC 3.5.4.16). Catalysed by GTP cyclohydrolase IA: folE (KHQ06_08310).
2) Formamidopyrimidine nucleoside triphosphate <=> 2,5-Diaminopyrimidine nucleoside triphosphate. Formamidopyrimidine nucleoside triphosphate + H2O <=> 2,5-Diaminopyrimidine nucleoside triphosphate + Formate (R05046, EC 3.5.4.16). Catalysed by GTP cyclohydrolase IA: folE.
3) 2,5-Diaminopyrimidine nucleoside triphosphate <=> 2,5-Diamino-6-(5'-triphosphoryl-3',4'-trihydroxy-2'-oxopentyl)-amino-4-oxopyrimidine (R05048, EC 3.5.4.16). Catalysed by GTP cyclohydrolase IA: folE.
4) 2,5-Diamino-6-(5'-triphosphoryl-3',4'-trihydroxy-2'-oxopentyl)-amino-4-oxopyrimidine <=> 7,8-Dihydroneopterin 3'-triphosphate. 7,8-Dihydroneopterin 3'-triphosphate + H2O <=> 2,5-Diamino-6-(5'-triphosphoryl-3',4'-trihydroxy-2'-oxopentyl)-amino-4-oxopyrimidine (R04639, EC 3.5.4.16). Catalysed by GTP cyclohydrolase IA: folE.
5) 7,8-Dihydroneopterin 3'-triphosphate <=> Dihydroneopterin phosphate. Reaction R04638. No gene is listed for this step.
6) Dihydroneopterin phosphate <=> 7,8-Dihydroneopterin. Reaction R04621. No gene is listed for this step.
- Alternative to steps 5-6: 7,8-Dihydroneopterin 3'-triphosphate <=> 7,8-Dihydroneopterin. 7,8-Dihydroneopterin 3'-triphosphate + 3 H2O <=> 7,8-Dihydroneopterin + 3 Orthophosphate (R04620, EC 3.1.3.1). Catalysed by alkaline phosphatase: KHQ06_23105.
7) 7,8-Dihydroneopterin <=> 6-(Hydroxymethyl)-7,8-dihydropterin. 7,8-Dihydroneopterin <=> Glycolaldehyde + 6-(Hydroxymethyl)-7,8-dihydropterin (R03504, EC 4.1.2.25). Catalysed by 7,8-dihydroneopterin aldolase/epimerase/oxygenase: folB (KHQ06_08320).
8) 6-(Hydroxymethyl)-7,8-dihydropterin <=> 6-Hydroxymethyl-7,8-dihydropterin diphosphate. ATP + 6-(Hydroxymethyl)-7,8-dihydropterin <=> AMP + 6-Hydroxymethyl-7,8-dihydropterin diphosphate (R03503, EC 2.7.6.3). Catalysed by 2-amino-4-hydroxy-6-hydroxymethyldihydropteridine diphosphokinase: folK (KHQ06_08325).
9) From the product of step 7: 6-(Hydroxymethyl)-7,8-dihydropterin <=> Dihydropteroate. 6-(Hydroxymethyl)-7,8-dihydropterin + 4-Aminobenzoate <=> Dihydropteroate + H2O (R03066, EC 2.5.1.15). Catalysed by dihydropteroate synthase: folP (KHQ06_12185).
10) From the product of step 8: 6-Hydroxymethyl-7,8-dihydropterin diphosphate <=> Dihydropteroate. 6-Hydroxymethyl-7,8-dihydropterin diphosphate + 4-Aminobenzoate <=> Diphosphate + Dihydropteroate (R03067, EC 2.5.1.15). Catalysed by dihydropteroate synthase: folP.
11) Dihydropteroate <=> Dihydrofolate. ATP + Dihydropteroate + L-Glutamate <=> ADP + Orthophosphate + Dihydrofolate (R02237, EC 6.3.2.12, 6.3.2.17). Catalysed by dihydrofolate synthase / folylpolyglutamate synthase: KHQ06_35490.
12) Dihydrofolate <=> Tetrahydrofolate. Tetrahydrofolate + NAD+ <=> Dihydrofolate + NADH + H+ (R00936, EC 1.5.1.3). Catalysed by dihydrofolate reductase: KHQ06_10160. Alternatively: Tetrahydrofolate + NADP+ <=> Dihydrofolate + NADPH + H+ (R00939, EC 1.5.1.3). Catalysed by dihydrofolate reductase: KHQ06_10160.

[Valine/isoleucine biosynthesis, pyruvate => valine / 2-oxobutanoate => isoleucine (module M00019, complete in this genome)]
1) Pyruvate <=> (S)-2-Acetolactate. (S)-2-Acetolactate + CO2 <=> 2 Pyruvate (R00226, EC 2.2.1.6). Catalysed by acetolactate synthase I/II/III large subunit: KHQ06_05035, KHQ06_34270, KHQ06_37455; acetolactate synthase I/III small subunit: ilvN (KHQ06_34265).
2) (S)-2-Acetolactate <=> 3-Hydroxy-3-methyl-2-oxobutanoic acid (R05071, EC 1.1.1.86). Catalysed by ketol-acid reductoisomerase: ilvC (KHQ06_34260).
3) 3-Hydroxy-3-methyl-2-oxobutanoic acid => (R)-2,3-Dihydroxy-3-methylbutanoate. (R)-2,3-Dihydroxy-3-methylbutanoate + NADP+ <=> 3-Hydroxy-3-methyl-2-oxobutanoic acid + NADPH + H+ (R04440, EC 1.1.1.86). Catalysed by ketol-acid reductoisomerase: ilvC.
- Alternative to steps 2-3: (S)-2-Acetolactate => (R)-2,3-Dihydroxy-3-methylbutanoate. (R)-2,3-Dihydroxy-3-methylbutanoate + NADP+ <=> (S)-2-Acetolactate + NADPH + H+ (R04439, EC 1.1.1.86). Catalysed by ketol-acid reductoisomerase: ilvC.
4) (R)-2,3-Dihydroxy-3-methylbutanoate <=> 3-Methyl-2-oxobutanoic acid. (R)-2,3-Dihydroxy-3-methylbutanoate <=> 3-Methyl-2-oxobutanoic acid + H2O (R04441, EC 4.2.1.9). Catalysed by dihydroxy-acid dehydratase: ilvD (KHQ06_20410), ilvD (KHQ06_34280).
5) 3-Methyl-2-oxobutanoic acid <=> L-Valine. L-Valine + 2-Oxoglutarate <=> 3-Methyl-2-oxobutanoic acid + L-Glutamate (R01214, EC 2.6.1.42). Catalysed by branched-chain amino acid aminotransferase: KHQ06_16980.
6) New starting compound: 2-Oxobutanoate <=> (S)-2-Aceto-2-hydroxybutanoate. Pyruvate + 2-Oxobutanoate <=> (S)-2-Aceto-2-hydroxybutanoate + CO2 (R08648, EC 2.2.1.6). Catalysed by acetolactate synthase I/II/III large subunit: KHQ06_05035, KHQ06_34270, KHQ06_37455; acetolactate synthase I/III small subunit: ilvN.
7) (S)-2-Aceto-2-hydroxybutanoate <=> (R)-3-Hydroxy-3-methyl-2-oxopentanoate (R05069, EC 1.1.1.86). Catalysed by ketol-acid reductoisomerase: ilvC.
8) (R)-3-Hydroxy-3-methyl-2-oxopentanoate => (R)-2,3-Dihydroxy-3-methylpentanoate. (R)-2,3-Dihydroxy-3-methylpentanoate + NADP+ <=> (R)-3-Hydroxy-3-methyl-2-oxopentanoate + NADPH + H+ (R05068, EC 1.1.1.86). Catalysed by ketol-acid reductoisomerase: ilvC.
9) (R)-2,3-Dihydroxy-3-methylpentanoate <=> (S)-3-Methyl-2-oxopentanoic acid. (R)-2,3-Dihydroxy-3-methylpentanoate <=> (S)-3-Methyl-2-oxopentanoic acid + H2O (R05070, EC 4.2.1.9). Catalysed by dihydroxy-acid dehydratase: ilvD.
10) (S)-3-Methyl-2-oxopentanoic acid <=> L-Isoleucine. L-Isoleucine + 2-Oxoglutarate <=> (S)-3-Methyl-2-oxopentanoic acid + L-Glutamate (R02199, EC 2.6.1.42). Catalysed by branched-chain amino acid aminotransferase: KHQ06_16980.

[C5 isoprenoid biosynthesis, non-mevalonate pathway (module M00096, complete in this genome)]
1) D-Glyceraldehyde 3-phosphate + Pyruvate <=> 1-Deoxy-D-xylulose 5-phosphate. Pyruvate + D-Glyceraldehyde 3-phosphate <=> 1-Deoxy-D-xylulose 5-phosphate + CO2 (R05636, EC 2.2.1.7). Catalysed by 1-deoxy-D-xylulose-5-phosphate synthase: dxs (KHQ06_30415).
2) 1-Deoxy-D-xylulose 5-phosphate <=> 2-C-Methyl-D-erythritol 4-phosphate. 2-C-Methyl-D-erythritol 4-phosphate + NADP+ <=> 1-Deoxy-D-xylulose 5-phosphate + NADPH + H+ (R05688, EC 1.1.1.267). Catalysed by 1-deoxy-D-xylulose-5-phosphate reductoisomerase: dxr (KHQ06_33120).
3) 2-C-Methyl-D-erythritol 4-phosphate <=> 4-(Cytidine 5'-diphospho)-2-C-methyl-D-erythritol. 2-C-Methyl-D-erythritol 4-phosphate + CTP <=> 4-(Cytidine 5'-diphospho)-2-C-methyl-D-erythritol + Diphosphate (R05633, EC 2.7.7.60). Catalysed by 2-C-methyl-D-erythritol 4-phosphate cytidylyltransferase: KHQ06_08505.
4) 4-(Cytidine 5'-diphospho)-2-C-methyl-D-erythritol <=> 2-Phospho-4-(cytidine 5'-diphospho)-2-C-methyl-D-erythritol. 4-(Cytidine 5'-diphospho)-2-C-methyl-D-erythritol + ATP <=> 2-Phospho-4-(cytidine 5'-diphospho)-2-C-methyl-D-erythritol + ADP (R05634, EC 2.7.1.148). Catalysed by 4-diphosphocytidyl-2-C-methyl-D-erythritol kinase: KHQ06_10990.
5) 2-Phospho-4-(cytidine 5'-diphospho)-2-C-methyl-D-erythritol <=> 2-C-Methyl-D-erythritol 2,4-cyclodiphosphate. 2-Phospho-4-(cytidine 5'-diphospho)-2-C-methyl-D-erythritol <=> 2-C-Methyl-D-erythritol 2,4-cyclodiphosphate + CMP (R05637, EC 4.6.1.12). Catalysed by 2-C-methyl-D-erythritol 2,4-cyclodiphosphate synthase: KHQ06_08500.
6) 2-C-Methyl-D-erythritol 2,4-cyclodiphosphate <=> 1-Hydroxy-2-methyl-2-butenyl 4-diphosphate. 2-C-Methyl-D-erythritol 2,4-cyclodiphosphate + 2 Reduced ferredoxin <=> 1-Hydroxy-2-methyl-2-butenyl 4-diphosphate + H2O + 2 Oxidized ferredoxin (R08689, EC 1.17.7.1). Catalysed by (E)-4-hydroxy-3-methylbut-2-enyl-diphosphate synthase: ispG (KHQ06_33010). Alternatively: 1-Hydroxy-2-methyl-2-butenyl 4-diphosphate + H2O + Oxidized flavodoxin <=> 2-C-Methyl-D-erythritol 2,4-cyclodiphosphate + Reduced flavodoxin (R10859, EC 1.17.7.3). Catalysed by (E)-4-hydroxy-3-methylbut-2-enyl-diphosphate synthase: ispG.
7) 1-Hydroxy-2-methyl-2-butenyl 4-diphosphate <=> Isopentenyl diphosphate. 1-Hydroxy-2-methyl-2-butenyl 4-diphosphate + 2 Reduced ferredoxin + 2 H+ <=> Isopentenyl diphosphate + 2 Oxidized ferredoxin + H2O (R05884, EC 1.17.7.4). Catalysed by 4-hydroxy-3-methylbut-2-en-1-yl diphosphate reductase: KHQ06_11850.
8) Isopentenyl diphosphate <=> Dimethylallyl diphosphate (R01123, EC 5.3.3.2). Catalysed by isopentenyl-diphosphate Delta-isomerase: idi (KHQ06_18895).
